lane122s000516_shovill (franciscozorrilla/soil_auxo): Transport, Inner Membrane
Organism: an organism or community that the file does not name
108 reactions and 53 genes.
The model file names no subsystems; reactions are grouped by the subsystem or pathway that their identifiers have in BiGG, VMH, KEGG or MetaCyc, so a group may be only a fragment of its pathway.

1. 1,2 diacylglycerol transport via flipping (periplasm to cytoplasm, n-C14:0)
   1,2-Diacyl-sn-glycerol (ditetradecanoyl, n-C14:0) [periplasm] => 1,2-Diacyl-sn-glycerol (ditetradecanoyl, n-C14:0) [cytosol]

2. 1,2 diacylglycerol transport via flipping (periplasm to cytoplasm, n-C16:1)
   1,2-Diacyl-sn-glycerol (dihexadec-9-enoyl, n-C16:1) [periplasm] => 1,2-Diacyl-sn-glycerol (dihexadec-9-enoyl, n-C16:1) [cytosol]

3. 1,2 diacylglycerol transport via flipping (periplasm to cytoplasm, n-C18:0)
   1,2-Diacyl-sn-glycerol (dioctadecanoyl, n-C18:0) [periplasm] => 1,2-Diacyl-sn-glycerol (dioctadecanoyl, n-C18:0) [cytosol]

4. 1,2 diacylglycerol transport via flipping (periplasm to cytoplasm, n-C18:1)
   1,2-Diacyl-sn-glycerol (dioctadec-11-enoyl, n-C18:1) [periplasm] => 1,2-Diacyl-sn-glycerol (dioctadec-11-enoyl, n-C18:1) [cytosol]

5. 2-Acyl-sn-glycero-3-phosphatidate (n-C12:0) transporter via facilitated diffusion (periplasm)
   2-dodecanoyl-sn-glycerol 3-phosphate [periplasm] => 2-dodecanoyl-sn-glycerol 3-phosphate [cytosol]

6. 2-Acyl-sn-glycero-3-phosphatidate (n-C14:1) transporter via facilitated diffusion (periplasm)
   2-tetradec-7-enoyl-sn-glycerol 3-phosphate [periplasm] => 2-tetradec-7-enoyl-sn-glycerol 3-phosphate [cytosol]

7. 2-Acyl-sn-glycero-3-phosphoethanolamine (n-C12:0) transporter via facilitated diffusion (periplasm)
   2-Acyl-sn-glycero-3-phosphoethanolamine (n-C12:0) [periplasm] => 2-Acyl-sn-glycero-3-phosphoethanolamine (n-C12:0) [cytosol]

8. 2-Acyl-sn-glycero-3-phosphoethanolamine (n-C14:1) transporter via facilitated diffusion (periplasm)
   2-Acyl-sn-glycero-3-phosphoethanolamine (n-C14:1) [periplasm] => 2-Acyl-sn-glycero-3-phosphoethanolamine (n-C14:1) [cytosol]

9. 2-Acyl-sn-glycero-3-phosphoethanolamine (n-C16:1) transporter via facilitated diffusion (periplasm)
   2-Acyl-sn-glycero-3-phosphoethanolamine (n-C16:1) [periplasm] => 2-Acyl-sn-glycero-3-phosphoethanolamine (n-C16:1) [cytosol]

10. 2-Acyl-sn-glycero-3-phosphoglycerol (n-C12:0) transporter via facilitated diffusion (periplasm)
   2-Acyl-sn-glycero-3-phosphoglycerol (n-C12:0) [periplasm] => 2-Acyl-sn-glycero-3-phosphoglycerol (n-C12:0) [cytosol]

11. 2-Acyl-sn-glycero-3-phosphoglycerol (n-C14:0) transporter via facilitated diffusion (periplasm)
   2-Acyl-sn-glycero-3-phosphoglycerol (n-C14:0) [periplasm] => 2-Acyl-sn-glycero-3-phosphoglycerol (n-C14:0) [cytosol]

12. 2-Acyl-sn-glycero-3-phosphoglycerol (n-C16:0) transporter via facilitated diffusion (periplasm)
   2-Acyl-sn-glycero-3-phosphoglycerol (n-C16:0) [periplasm] => 2-Acyl-sn-glycero-3-phosphoglycerol (n-C16:0) [cytosol]

13. 2-Acyl-sn-glycero-3-phosphoglycerol (n-C16:1) transporter via facilitated diffusion (periplasm)
   2-Acyl-sn-glycero-3-phosphoglycerol (n-C16:1) [periplasm] => 2-Acyl-sn-glycero-3-phosphoglycerol (n-C16:1) [cytosol]

14. 2-Acyl-sn-glycero-3-phosphoglycerol (n-C18:0) transporter via facilitated diffusion (periplasm)
   2-Acyl-sn-glycero-3-phosphoglycerol (n-C18:0) [periplasm] => 2-Acyl-sn-glycero-3-phosphoglycerol (n-C18:0) [cytosol]

15. 2-Acyl-sn-glycero-3-phosphoglycerol (n-C18:1) transporter via facilitated diffusion (periplasm)
   2-Acyl-sn-glycero-3-phosphoglycerol (n-C18:1) [periplasm] => 2-Acyl-sn-glycero-3-phosphoglycerol (n-C18:1) [cytosol]

16. 4-aminobutyrate transport in via proton symport (periplasm)
   4-Aminobutanoate [periplasm] + H+ [periplasm] => 4-Aminobutanoate [cytosol] + H+ [cytosol]
   Genes: contig00001_541

17. Na+/Acetate symport (periplasm)
   Acetate [periplasm] + Sodium [periplasm] => Acetate [cytosol] + Sodium [cytosol]

18. Adenine transport via proton symport (reversible) (periplasm)
   Adenine [periplasm] + H+ [periplasm] => Adenine [cytosol] + H+ [cytosol]
   Genes: contig00008_97

19. Adenosine transport in via proton symport (periplasm)
   Adenosine [periplasm] + H+ [periplasm] => Adenosine [cytosol] + H+ [cytosol]
   Genes: contig00008_66

20. D-alanyl-D-alanine (DalaDala) transport via ABC system (periplasm)
   D-Alanyl-D-alanine [periplasm] + ATP [cytosol] + H2O [cytosol] => ADP [cytosol] + D-Alanyl-D-alanine [cytosol] + H+ [cytosol] + Phosphate [cytosol]
   Genes: (contig00003_169 and contig00006_219 and contig00018_14) or (contig00003_169 and contig00008_57 and contig00018_14) or (contig00004_109 and contig00006_216 and contig00006_218 and contig00006_219) or (contig00006_216 and contig00006_218 and contig00006_219 and contig00018_12)

21. L-alanine transport via ABC system (periplasm)
   L-Alanine [periplasm] + ATP [cytosol] + H2O [cytosol] => ADP [cytosol] + L-Alanine [cytosol] + H+ [cytosol] + Phosphate [cytosol]
   Genes: (contig00007_107 and contig00008_92) or (contig00005_110 and contig00007_107 and contig00008_92)

22. L-alanine transport in via proton symport (periplasm)
   L-Alanine [periplasm] + H+ [periplasm] => L-Alanine [cytosol] + H+ [cytosol]
   Genes: contig00001_541 or contig00008_59

23. L-arginine transport via ABC system (periplasm), EC 3.6.3.21
   L-Arginine [periplasm] + ATP [cytosol] + H2O [cytosol] => ADP [cytosol] + L-Arginine [cytosol] + H+ [cytosol] + Phosphate [cytosol]
   Genes: contig00012_9

24. L-aspartate transport via ABC system (periplasm), EC 3.6.3.21
   L-Aspartate [periplasm] + ATP [cytosol] + H2O [cytosol] => ADP [cytosol] + L-Aspartate [cytosol] + H+ [cytosol] + Phosphate [cytosol]
   Genes: contig00007_59

25. Beta-alanine transport in via proton symport (periplasm)
   Beta-Alanine [periplasm] + H+ [periplasm] => Beta-Alanine [cytosol] + H+ [cytosol]
   Genes: contig00001_541 or contig00008_59

26. Butyrate transport via sodium symport (periplasm)
   Butyrate (n-C4:0) [periplasm] + Sodium [periplasm] => Butyrate (n-C4:0) [cytosol] + Sodium [cytosol]

27. Benzoate transport in via proton symport (periplasm)
   Benzoate [periplasm] + H+ [periplasm] => Benzoate [cytosol] + H+ [cytosol]

28. Calcium transport via ABC system (periplasm), EC 3.6.3.8
   ATP [cytosol] + Calcium [periplasm] + H2O [cytosol] => ADP [cytosol] + Calcium [cytosol] + H+ [cytosol] + Phosphate [cytosol]

29. Cadmium (Cd+2) transport out via proton antiport (periplasm)
   Cadmium [cytosol] + H+ [periplasm] + Potassium [periplasm] => Cadmium [periplasm] + H+ [cytosol] + Potassium [cytosol]
   Genes: contig00001_518 or contig00005_25 or (contig00001_518 and contig00005_25)

30. L-Cysteinylglycine (Cys-Gly) transport via ABC system (periplasm)
   ATP [cytosol] + Cys Gly [periplasm] + H2O [cytosol] => ADP [cytosol] + Cys Gly [cytosol] + H+ [cytosol] + Phosphate [cytosol]
   Genes: (contig00004_109 and contig00006_216 and contig00006_218 and contig00006_219) or (contig00006_216 and contig00006_218 and contig00006_219 and contig00018_12)

31. CO2 transporter via diffusion (periplasm)
   CO2 [periplasm] <=> CO2 [cytosol]
   Genes: none (spontaneous)

32. Cobalt transport out via proton antiporter (periplasm)
   Co2+ [cytosol] + H+ [periplasm] + Potassium [periplasm] => Co2+ [periplasm] + H+ [cytosol] + Potassium [cytosol]
   Genes: contig00001_518 or contig00005_25 or (contig00001_518 and contig00005_25)

33. Copper transport via ABC system (periplasm), EC 3.6.3.4
   ATP [cytosol] + Copper [periplasm] + H2O [cytosol] => ADP [cytosol] + Copper [cytosol] + H+ [cytosol] + Phosphate [cytosol]
   Genes: contig00001_38

34. L-cysteine export via facilitated transport
   L-Cysteine [cytosol] => L-Cysteine [periplasm]
   Genes: contig00002_94

35. Cytidine transport in via proton symport (periplasm)
   Cytidine [periplasm] + H+ [periplasm] => Cytidine [cytosol] + H+ [cytosol]
   Genes: contig00008_66

36. Deoxyadenosine transport in via proton symport (periplasm)
   Deoxyadenosine [periplasm] + H+ [periplasm] => Deoxyadenosine [cytosol] + H+ [cytosol]
   Genes: contig00008_66

37. D-alanine transport in via proton symport (periplasm)
   D-Alanine [periplasm] + H+ [periplasm] => D-Alanine [cytosol] + H+ [cytosol]
   Genes: contig00001_541 or contig00008_59

38. Deoxycytidine transport in via proton symport (periplasm)
   Deoxycytidine [periplasm] + H+ [periplasm] => Deoxycytidine [cytosol] + H+ [cytosol]
   Genes: contig00008_66

39. D-serine transport in via proton symport (periplasm)
   H+ [periplasm] + D-Serine [periplasm] => H+ [cytosol] + D-Serine [cytosol]
   Genes: contig00001_541 or contig00008_59

40. Deoxyuridine transport in via proton symport (periplasm)
   Deoxyuridine [periplasm] + H+ [periplasm] => Deoxyuridine [cytosol] + H+ [cytosol]
   Genes: contig00008_66

41. Fatty-acid--CoA ligase (isovalerate transport via vectoral Co-A coupling)
   3-Methylbutanoic acid [periplasm] + ATP [cytosol] + CoA [cytosol] + H+ [periplasm] => AMP [cytosol] + H+ [cytosol] + Isovaleryl-CoA [cytosol] + Diphosphate [cytosol]

42. Fatty-acid--CoA ligase (pentanoate / valerate transport via vectoral Co-A coupling)
   ATP [cytosol] + CoA [cytosol] + H+ [periplasm] + Pentanoate [periplasm] => AMP [cytosol] + H+ [cytosol] + Diphosphate [cytosol] + Pentanoyl-CoA [cytosol]

43. Iron(II) transport out via antiport (periplasm)
   Fe2+ [cytosol] + H+ [periplasm] + Potassium [periplasm] => Fe2+ [periplasm] + H+ [cytosol] + Potassium [cytosol]
   Genes: contig00001_518 or contig00005_25 or (contig00001_518 and contig00005_25)

44. Formamide transport
   Formamide [cytosol] <=> Formamide [periplasm]

45. D-galactose transport via ABC system (periplasm), EC 3.6.3.17
   ATP [cytosol] + D-Galactose [periplasm] + H2O [cytosol] => ADP [cytosol] + D-Galactose [cytosol] + H+ [cytosol] + Phosphate [cytosol]
   Genes: contig00001_285 or contig00001_286 or (contig00001_285 and contig00001_286)

46. D-glucose transport via ABC system (periplasm), EC 3.6.3.17
   ATP [cytosol] + D-Glucose [periplasm] + H2O [cytosol] => ADP [cytosol] + D-Glucose [cytosol] + H+ [cytosol] + Phosphate [cytosol]
   Genes: contig00001_285 or contig00001_286 or (contig00001_285 and contig00001_286)

47. L-glutamate transport via ABC system (periplasm), EC 3.6.3.21
   ATP [cytosol] + L-Glutamate [periplasm] + H2O [cytosol] => ADP [cytosol] + L-Glutamate [cytosol] + H+ [cytosol] + Phosphate [cytosol]
   Genes: contig00007_59

48. Glycerol transport via channel (periplasm)
   Glycerol [cytosol] <=> Glycerol [periplasm]
   Genes: none (spontaneous)

49. H2O transport via diffusion (periplasm)
   H2O [periplasm] <=> H2O [cytosol]
   Genes: none (spontaneous)

50. Hydrogen transport diffusion (periplasm)
   Hydrogen [periplasm] <=> Hydrogen [cytosol]
   Genes: none (spontaneous)

51. L-isoleucine transport via ABC system (periplasm)
   ATP [cytosol] + H2O [cytosol] + L-Isoleucine [periplasm] => ADP [cytosol] + H+ [cytosol] + L-Isoleucine [cytosol] + Phosphate [cytosol]
   Genes: (contig00005_110 and contig00008_92) or (contig00007_107 and contig00008_92) or (contig00005_110 and contig00007_107 and contig00008_92) or (contig00007_107 and contig00007_108 and contig00008_92 and contig00008_94)

52. L-alanyl-L-glutamate transport in via proton symport (periplasm)
   L-alanine-L-glutamate [periplasm] + H+ [periplasm] => L-alanine-L-glutamate [cytosol] + H+ [cytosol]
   Genes: contig00009_112

53. Lactose transport via proton aniport (periplasm)
   H+ [periplasm] + Lactose [cytosol] => H+ [cytosol] + Lactose [periplasm]
   Genes: contig00007_149

54. L-leucine transport via ABC system (periplasm)
   ATP [cytosol] + H2O [cytosol] + L-Leucine [periplasm] => ADP [cytosol] + H+ [cytosol] + L-Leucine [cytosol] + Phosphate [cytosol]
   Genes: (contig00005_110 and contig00008_92) or (contig00007_107 and contig00008_92) or (contig00005_110 and contig00007_107 and contig00008_92) or (contig00007_107 and contig00007_108 and contig00008_92 and contig00008_94)

55. Melibiose transport in via antiport (periplasm)
   H+ [periplasm] + Melibiose [cytosol] => H+ [cytosol] + Melibiose [periplasm]
   Genes: contig00007_149

56. Methanol reversible transport via diffusion (periplasm)
   Methanol [periplasm] <=> Methanol [cytosol]
   Genes: none (spontaneous)

57. L-methionine transport via ABC system (periplasm)
   ATP [cytosol] + H2O [cytosol] + L-Methionine [periplasm] => ADP [cytosol] + H+ [cytosol] + L-Methionine [cytosol] + Phosphate [cytosol]
   Genes: contig00019_3 or (contig00019_3 and contig00019_5)

58. Manganese (Mn+2) transport in via proton symport (periplasm)
   H+ [periplasm] + Manganese [periplasm] => H+ [cytosol] + Manganese [cytosol]
   Genes: contig00003_376

59. Nickel transport out via antiport (periplasm)
   H+ [periplasm] + Potassium [periplasm] + Nickel [cytosol] => H+ [cytosol] + Potassium [cytosol] + Nickel [periplasm]
   Genes: contig00001_518 or contig00005_25 or (contig00001_518 and contig00005_25)

60. Ornithine transport via ABC system (periplasm), EC 3.6.3.21
   ATP [cytosol] + H2O [cytosol] + Ornithine [periplasm] => ADP [cytosol] + H+ [cytosol] + Ornithine [cytosol] + Phosphate [cytosol]
   Genes: contig00012_9

61. Phosphatidate transport via ABC system (n-C12:0, periplasm)
   ATP [cytosol] + H2O [cytosol] + 1,2-didodecanoyl-sn-glycerol 3-phosphate [cytosol] => ADP [cytosol] + H+ [cytosol] + 1,2-didodecanoyl-sn-glycerol 3-phosphate [periplasm] + Phosphate [cytosol]
   Genes: contig00002_150 or contig00003_210 or contig00006_215 or contig00009_113

62. Phosphatidate transport via ABC system (n-C14:0, periplasm)
   ATP [cytosol] + H2O [cytosol] + 1,2-ditetradecanoyl-sn-glycerol 3-phosphate [cytosol] => ADP [cytosol] + H+ [cytosol] + 1,2-ditetradecanoyl-sn-glycerol 3-phosphate [periplasm] + Phosphate [cytosol]
   Genes: contig00002_150 or contig00003_210 or contig00006_215 or contig00009_113

63. Phosphatidate transport via ABC system (n-C14:1, periplasm)
   ATP [cytosol] + H2O [cytosol] + 1,2-ditetradec-7-enoyl-sn-glycerol 3-phosphate [cytosol] => ADP [cytosol] + H+ [cytosol] + 1,2-ditetradec-7-enoyl-sn-glycerol 3-phosphate [periplasm] + Phosphate [cytosol]
   Genes: contig00002_150 or contig00003_210 or contig00006_215 or contig00009_113

64. Phosphatidate transport via ABC system (n-C16:1, periplasm)
   ATP [cytosol] + H2O [cytosol] + 1,2-dihexadec-9-enoyl-sn-glycerol 3-phosphate [cytosol] => ADP [cytosol] + H+ [cytosol] + 1,2-dihexadec-9-enoyl-sn-glycerol 3-phosphate [periplasm] + Phosphate [cytosol]
   Genes: contig00002_150 or contig00003_210 or contig00006_215 or contig00009_113

65. Phosphatidate transport via ABC system (n-C18:0, periplasm)
   ATP [cytosol] + H2O [cytosol] + 1,2-dioctadecanoyl-sn-glycerol 3-phosphate [cytosol] => ADP [cytosol] + H+ [cytosol] + 1,2-dioctadecanoyl-sn-glycerol 3-phosphate [periplasm] + Phosphate [cytosol]
   Genes: contig00002_150 or contig00003_210 or contig00006_215 or contig00009_113

66. Phosphatidate transport via ABC system (n-C18:1, periplasm)
   ATP [cytosol] + H2O [cytosol] + 1,2-dioctadec-11-enoyl-sn-glycerol 3-phosphate [cytosol] => ADP [cytosol] + H+ [cytosol] + 1,2-dioctadec-11-enoyl-sn-glycerol 3-phosphate [periplasm] + Phosphate [cytosol]
   Genes: contig00002_150 or contig00003_210 or contig00006_215 or contig00009_113

67. Phosphatidylethanolamine transport via ABC system (n-C12:0, periplasm)
   ATP [cytosol] + H2O [cytosol] + Phosphatidylethanolamine (didodecanoyl, n-C12:0) [cytosol] => ADP [cytosol] + H+ [cytosol] + Phosphatidylethanolamine (didodecanoyl, n-C12:0) [periplasm] + Phosphate [cytosol]
   Genes: contig00002_150 or contig00003_210 or contig00006_215 or contig00009_113

68. Phosphatidylethanolamine transport via ABC system (n-C14:1, periplasm)
   ATP [cytosol] + H2O [cytosol] + Phosphatidylethanolamine (ditetradec-7-enoyl, n-C14:1) [cytosol] => ADP [cytosol] + H+ [cytosol] + Phosphatidylethanolamine (ditetradec-7-enoyl, n-C14:1) [periplasm] + Phosphate [cytosol]
   Genes: contig00002_150 or contig00003_210 or contig00006_215 or contig00009_113

69. Phosphatidylethanolamine transport via ABC system (n-C16:1, periplasm)
   ATP [cytosol] + H2O [cytosol] + Phosphatidylethanolamine (dihexadec-9enoyl, n-C16:1) [cytosol] => ADP [cytosol] + H+ [cytosol] + Phosphatidylethanolamine (dihexadec-9enoyl, n-C16:1) [periplasm] + Phosphate [cytosol]
   Genes: contig00002_150 or contig00003_210 or contig00006_215 or contig00009_113

70. Phosphatidylglycerol transport via ABC system (n-C12:0, periplasm)
   ATP [cytosol] + H2O [cytosol] + Phosphatidylglycerol (didodecanoyl, n-C12:0) [cytosol] => ADP [cytosol] + H+ [cytosol] + Phosphatidylglycerol (didodecanoyl, n-C12:0) [periplasm] + Phosphate [cytosol]
   Genes: contig00002_150 or contig00003_210 or contig00006_215 or contig00009_113

71. Phosphatidylglycerol transport via ABC system (n-C14:0, periplasm)
   ATP [cytosol] + H2O [cytosol] + Phosphatidylglycerol (ditetradecanoyl, n-C14:0) [cytosol] => ADP [cytosol] + H+ [cytosol] + Phosphatidylglycerol (ditetradecanoyl, n-C14:0) [periplasm] + Phosphate [cytosol]
   Genes: contig00002_150 or contig00003_210 or contig00006_215 or contig00009_113

72. Phosphatidylglycerol transport via ABC system (n-C16:0, periplasm)
   ATP [cytosol] + H2O [cytosol] + Phosphatidylglycerol (dihexadecanoyl, n-C16:0) [cytosol] => ADP [cytosol] + H+ [cytosol] + Phosphatidylglycerol (dihexadecanoyl, n-C16:0) [periplasm] + Phosphate [cytosol]
   Genes: contig00002_150 or contig00003_210 or contig00006_215 or contig00009_113

73. Phosphatidylglycerol transport via ABC system (n-C16:1, periplasm)
   ATP [cytosol] + H2O [cytosol] + Phosphatidylglycerol (dihexadec-9-enoyl, n-C16:1) [cytosol] => ADP [cytosol] + H+ [cytosol] + Phosphatidylglycerol (dihexadec-9-enoyl, n-C16:1) [periplasm] + Phosphate [cytosol]
   Genes: contig00002_150 or contig00003_210 or contig00006_215 or contig00009_113

74. Phosphatidylglycerol transport via ABC system (n-C18:0, periplasm)
   ATP [cytosol] + H2O [cytosol] + Phosphatidylglycerol (dioctadecanoyl, n-C18:0) [cytosol] => ADP [cytosol] + H+ [cytosol] + Phosphatidylglycerol (dioctadecanoyl, n-C18:0) [periplasm] + Phosphate [cytosol]
   Genes: contig00002_150 or contig00003_210 or contig00006_215 or contig00009_113

75. Phosphatidylglycerol transport via ABC system (n-C18:1, periplasm)
   ATP [cytosol] + H2O [cytosol] + Phosphatidylglycerol (dioctadec-11-enoyl, n-C18:1) [cytosol] => ADP [cytosol] + H+ [cytosol] + Phosphatidylglycerol (dioctadec-11-enoyl, n-C18:1) [periplasm] + Phosphate [cytosol]
   Genes: contig00002_150 or contig00003_210 or contig00006_215 or contig00009_113

76. Na+/Propionate symporter (periplasm)
   Sodium [periplasm] + Propionate (n-C3:0) [periplasm] => Sodium [cytosol] + Propionate (n-C3:0) [cytosol]

77. Propanol transport in via proton symport (periplasm)
   H+ [periplasm] + 1-Propanol [periplasm] => H+ [cytosol] + 1-Propanol [cytosol]

78. L-Prolinylglycine (Pro-Gly) transport via ABC system (periplasm)
   ATP [cytosol] + H2O [cytosol] + L-Prolinylglycine [periplasm] => ADP [cytosol] + H+ [cytosol] + Phosphate [cytosol] + L-Prolinylglycine [cytosol]
   Genes: (contig00004_109 and contig00006_216 and contig00006_218 and contig00006_219) or (contig00006_216 and contig00006_218 and contig00006_219 and contig00018_12)

79. Putrescine transport via ABC system (periplasm), EC 3.6.3.31
   ATP [cytosol] + H2O [cytosol] + Putrescine [periplasm] => ADP [cytosol] + H+ [cytosol] + Phosphate [cytosol] + Putrescine [cytosol]
   Genes: contig00007_193 or contig00007_46 or contig00007_59 or contig00010_58 or contig00019_22

80. Pyruvate transport via sodium symport
   Sodium [periplasm] + Pyruvate [periplasm] => Sodium [cytosol] + Pyruvate [cytosol]

81. D-ribose transport via ABC system (periplasm), EC 3.6.3.17
   ATP [cytosol] + H2O [cytosol] + D-Ribose [periplasm] => ADP [cytosol] + H+ [cytosol] + Phosphate [cytosol] + D-Ribose [cytosol]
   Genes: contig00001_285 or contig00001_286 or contig00007_45 or (contig00001_285 and contig00001_286)

82. L-serine via sodium symport (periplasm)
   Sodium [periplasm] + L-Serine [periplasm] => Sodium [cytosol] + L-Serine [cytosol]
   Genes: contig00005_146

83. Shikimate transport in via proton symport (periplasm)
   H+ [periplasm] + Shikimate [periplasm] => H+ [cytosol] + Shikimate [cytosol]
   Genes: contig00021_19

84. Sulfite transport via ABC system (periplasm)
   ATP [cytosol] + H2O [cytosol] + Sulfite [periplasm] => ADP [cytosol] + H+ [cytosol] + Phosphate [cytosol] + Sulfite [cytosol]
   Genes: contig00010_58

85. Taurine transport via ABC system (periplasm), EC 3.6.3.36
   ATP [cytosol] + H2O [cytosol] + Taurine [periplasm] => ADP [cytosol] + H+ [cytosol] + Phosphate [cytosol] + Taurine [cytosol]
   Genes: contig00001_249 or contig00003_307 or (contig00001_249 and contig00001_250)

86. Thymidine transport in via proton symport (periplasm)
   H+ [periplasm] + Thymidine [periplasm] => H+ [cytosol] + Thymidine [cytosol]
   Genes: contig00008_66

87. L-threonine transport via ABC system (periplasm)
   ATP [cytosol] + H2O [cytosol] + L-Threonine [periplasm] => ADP [cytosol] + H+ [cytosol] + Phosphate [cytosol] + L-Threonine [cytosol]
   Genes: (contig00005_110 and contig00008_92) or (contig00007_107 and contig00008_92) or (contig00005_110 and contig00007_107 and contig00008_92)

88. L-threonine  via sodium symport (periplasm)
   Sodium [periplasm] + L-Threonine [periplasm] => Sodium [cytosol] + L-Threonine [cytosol]
   Genes: contig00005_146

89. Uridine transport in via proton symport (periplasm)
   H+ [periplasm] + Uridine [periplasm] => H+ [cytosol] + Uridine [cytosol]
   Genes: contig00008_66

90. L-valine transport via ABC system (periplasm)
   ATP [cytosol] + H2O [cytosol] + L-Valine [periplasm] => ADP [cytosol] + H+ [cytosol] + Phosphate [cytosol] + L-Valine [cytosol]
   Genes: (contig00005_110 and contig00008_92) or (contig00007_107 and contig00008_92) or (contig00005_110 and contig00007_107 and contig00008_92) or (contig00007_107 and contig00007_108 and contig00008_92 and contig00008_94)

91. L-valine reversible transport via proton symport (periplasm)
   H+ [periplasm] + L-Valine [periplasm] => H+ [cytosol] + L-Valine [cytosol]
   Genes: contig00004_130

92. Zinc transport out via antiport (periplasm)
   H+ [periplasm] + Potassium [periplasm] + Zinc [cytosol] => H+ [cytosol] + Potassium [cytosol] + Zinc [periplasm]
   Genes: contig00001_518 or contig00005_25 or (contig00001_518 and contig00005_25)

93. L-arabinose transport via ABC system (periplasm), EC 3.6.3.17
   L-Arabinose [periplasm] + ATP [cytosol] + H2O [cytosol] => ADP [cytosol] + L-Arabinose [cytosol] + H+ [cytosol] + Phosphate [cytosol]
   Genes: contig00001_286

94. L-arabinose transport via proton antiport (periplasm)
   L-Arabinose [cytosol] + H+ [periplasm] => L-Arabinose [periplasm] + H+ [cytosol]
   Genes: contig00007_149

95. Chromate transport via ABC system (periplasm)
   ATP [cytosol] + Chromate [periplasm] + H2O [cytosol] => ADP [cytosol] + Chromate [cytosol] + H+ [cytosol] + Phosphate [cytosol]
   Genes: contig00010_58

96. Chromate transport out via proton antiport (cytoplasm to periplasm)
   Chromate [cytosol] + H+ [periplasm] => Chromate [periplasm] + H+ [cytosol]
   Genes: contig00005_27

97. D-arabinose transport via ABC system (periplasm)
   D Arabinose [periplasm] + ATP [cytosol] + H2O [cytosol] => ADP [cytosol] + D Arabinose [cytosol] + H+ [cytosol] + Phosphate [cytosol]

98. D-arabinose transport via proton antiport (periplasm)
   D Arabinose [cytosol] + H+ [periplasm] => D Arabinose [periplasm] + H+ [cytosol]
   Genes: contig00007_149

99. Glycine betaine transport via ABC system (periplasm)
   ATP [cytosol] + Glycine betaine [periplasm] + H2O [cytosol] => ADP [cytosol] + Glycine betaine [cytosol] + H+ [cytosol] + Phosphate [cytosol]
   Genes: contig00007_46

100. Glycine betaine transport via proton antiport (periplasm)
   Glycine betaine [cytosol] + H+ [periplasm] => Glycine betaine [periplasm] + H+ [cytosol]

101. Glycine transport in via proton symport (periplasm)
   Glycine [periplasm] + H+ [periplasm] => Glycine [cytosol] + H+ [cytosol]
   Genes: contig00001_541 or contig00008_59

102. Glycine transport via facillitated diffusion
   Glycine [cytosol] <=> Glycine [periplasm]

103. Glutathione export via ABC system (cytoplasm to periplasm)
   ATP [cytosol] + Reduced glutathione [cytosol] + H2O [cytosol] => ADP [cytosol] + Reduced glutathione [periplasm] + H+ [cytosol] + Phosphate [cytosol]
   Genes: contig00002_13

104. Reduced glutathione via ABC system (periplasm)
   ATP [cytosol] + Reduced glutathione [periplasm] + H2O [cytosol] => ADP [cytosol] + Reduced glutathione [cytosol] + H+ [cytosol] + Phosphate [cytosol]
   Genes: contig00004_99 and contig00006_220 and contig00018_14 and contig00018_16

105. L-lysine transport via ABC system (periplasm), EC 3.6.3.21
   ATP [cytosol] + H2O [cytosol] + L-Lysine [periplasm] => ADP [cytosol] + H+ [cytosol] + L-Lysine [cytosol] + Phosphate [cytosol]
   Genes: contig00012_9

106. L-lysine transport out via proton antiport (cytoplasm to periplasm)
   H+ [periplasm] + L-Lysine [cytosol] => H+ [cytosol] + L-Lysine [periplasm]
   Genes: contig00001_227

107. Spermidine transport via ABC system (periplasm), EC 3.6.3.31
   ATP [cytosol] + H2O [cytosol] + Spermidine [periplasm] => ADP [cytosol] + H+ [cytosol] + Phosphate [cytosol] + Spermidine [cytosol]
   Genes: contig00010_58 or contig00019_22

108. Spermidine transport out via proton antiport (periplasm)
   H+ [periplasm] + Spermidine [cytosol] => H+ [cytosol] + Spermidine [periplasm]
   Genes: contig00010_54 and contig00010_55

Genes: contig00001_541, contig00008_97, contig00008_66, contig00003_169, contig00006_219, contig00018_14, contig00008_57, contig00004_109, contig00006_216, contig00006_218, contig00018_12, contig00007_107, contig00008_92, contig00005_110, contig00008_59, contig00001_286, contig00007_149, contig00012_9, contig00007_59, contig00001_518, contig00005_25, contig00010_58, contig00005_27, contig00001_38, contig00002_94, contig00001_285, contig00007_46, contig00002_13, contig00004_99, contig00006_220, contig00018_16, contig00007_108, contig00008_94, contig00009_112, contig00001_227, contig00019_3, contig00019_5, contig00003_376, contig00002_150, contig00003_210, contig00006_215, contig00009_113, contig00007_193, contig00019_22, contig00007_45, contig00005_146, contig00021_19, contig00010_54, contig00010_55, contig00001_249, contig00003_307, contig00001_250, contig00004_130